# Lysine degradation - Buchnera aphidicola JF98 (Acyrthosiphon pisum)
KEGG pathway baw00310
Organism: Buchnera aphidicola JF98 (Acyrthosiphon pisum) (Prokaryotes > Bacteria > Enterobacteria > Buchnera)
Projected from a reference pathway through KEGG orthologs, so not all of it need apply to this organism.
Class: Metabolism > Amino acid metabolism

Reactions:
- [Dihydrolipoyllysine-residue succinyltransferase] S-glutaryldihydrolipoyllysine => Glutaryl-CoA. Glutaryl-CoA + Enzyme N6-(dihydrolipoyl)lysine <=> CoA + [Dihydrolipoyllysine-residue succinyltransferase] S-glutaryldihydrolipoyllysine (R02571, EC 2.3.1.61). Catalysed by 2-oxoglutarate dehydrogenase E2 component (dihydrolipoamide succinyltransferase): CWU_01960.
- Enzyme N6-(dihydrolipoyl)lysine => Enzyme N6-(lipoyl)lysine. Enzyme N6-(dihydrolipoyl)lysine + NAD+ <=> Enzyme N6-(lipoyl)lysine + NADH + H+ (R07618, EC 1.8.1.4). Catalysed by dihydrolipoyl dehydrogenase: CWU_01325.
